GCA_000024265.1 (dienerlab/2026_strain_course): phenylacetate degradation I (aerobic)
Organism: an organism or community that the file does not name
14 reactions and 4 genes.

- ATP + CoA + PACT -> PPi + 2 H+ + AMP + Phenylacetyl-CoA in the cytosol. Phenylacetate:CoA ligase (EC 6.2.1.30), encoded by CP001726_1_1576 or CP001726_1_1583 or CP001726_1_413 or CP001726_1_59.
- 3-Hydroxypropanoyl-CoA <-> H2O + Acrylyl-CoA in the cytosol. 3-Hydroxypropionyl-CoA hydro-lyase (EC 4.2.1.116), no gene assigned.
- (S)-3-Hydroxydodecanoyl-CoA <-> H2O + (2E)-Dodecenoyl-CoA in the cytosol. (S)-3-Hydroxydodecanoyl-CoA hydro-lyase (EC 4.2.1.74), no gene assigned.
- 2-methyl-3-hydroxy-butyryl-CoA <-> H2O + Tiglyl-CoA in the cytosol. (2S,3S)-3-Hydroxy-2-methylbutanoyl-CoA hydro-liase (EC 4.2.1.150), no gene assigned.
- H2O + Methacrylyl-CoA <-> (S)-3-Hydroxyisobutyryl-CoA in the cytosol. (S)-3-Hydroxyisobutyryl-CoA hydro-lyase (EC 4.2.1.150), no gene assigned.
- (S)-3-Hydroxyhexadecanoyl-CoA <-> H2O + (2E)-Hexadecenoyl-CoA in the cytosol. (S)-3-Hydroxyhexadecanoyl-CoA hydro-lyase (EC 4.2.1.74), no gene assigned.
- (S)-3-Hydroxytetradecanoyl-CoA <-> H2O + (2E)-Tetradecenoyl-CoA in the cytosol. (S)-3-Hydroxytetradecanoyl-CoA hydro-lyase (EC 4.2.1.74), no gene assigned.
- (S)-Hydroxydecanoyl-CoA <-> H2O + (2E)-Decenoyl-CoA in the cytosol. (S)-Hydroxydecanoyl-CoA hydro-lyase (EC 4.2.1.74), no gene assigned.
- (S)-Hydroxyoctanoyl-CoA <-> H2O + (2E)-Octenoyl-CoA in the cytosol. (S)-Hydroxyoctanoyl-CoA hydro-lyase (EC 4.2.1.74), no gene assigned.
- (S)-Hydroxyhexanoyl-CoA <-> H2O + (2E)-Hexenoyl-CoA in the cytosol. (S)-Hydroxyhexanoyl-CoA hydro-lyase (EC 4.2.1.74), no gene assigned.
- (S)-3-Hydroxyacyl-CoA <-> H2O + trans-2-Enoyl-CoA in the cytosol. (3S)-3-Hydroxyacyl-CoA hydro-lyase (EC 4.2.1.74), no gene assigned.
- 3-Hydroxy-OPC8-CoA <-> H2O + trans-2-Enoyl-OPC8-CoA in the cytosol. rxn07679 (EC 4.2.1.74), no gene assigned.
- 3-Hydroxy-OPC6-CoA <-> H2O + trans-2-Enoyl-OPC6-CoA in the cytosol. rxn07683 (EC 4.2.1.74), no gene assigned.
- 3-Hydroxy-OPC4-CoA <-> H2O + trans-2-Enoyl-OPC4-CoA in the cytosol. rxn07687 (EC 4.2.1.74), no gene assigned.

Genes: CP001726_1_1576, CP001726_1_1583, CP001726_1_413, CP001726_1_59